Pathway: Mannose type O-glycan biosynthesis - Mycobacterium intracellulare subsp. chimaera
KEGG pathway mchi00515
Organism: Mycobacterium intracellulare subsp. chimaera (Prokaryotes > Bacteria > Actinomycetota > Mycobacterium)
Projected from a reference pathway through KEGG orthologs, so not all of it need apply to this organism.
Class: Metabolism > Glycan biosynthesis and metabolism

[Reactions]
- Dolichyl phosphate D-mannose + [Protein]-L-serine => (Man)1 (Ser/Thr)1. Dolichyl phosphate D-mannose + [Protein]-L-serine <=> Dolichyl phosphate + G13027 (R07620, EC 2.4.1.109). Catalysed by dolichyl-phosphate-mannose-protein mannosyltransferase: AN480_06145.
